# Biosynthesis of secondary metabolites - Alteromonas sp. RW2A1 (part 1 of 3)
KEGG pathway altr01110
Organism: Alteromonas sp. RW2A1 (Prokaryotes > Bacteria > other Gammaproteobacteria > Alteromonas)
Projected from a reference pathway through KEGG orthologs, so not all of it need apply to this organism.
Class: Pathway map

Valine/isoleucine biosynthesis, pyruvate => valine / 2-oxobutanoate => isoleucine (module M00019, complete in this genome)
(1) Pyruvate <=> (S)-2-Acetolactate. (S)-2-Acetolactate + CO2 <=> 2 Pyruvate (R00226, EC 2.2.1.6). Catalysed by acetolactate synthase I/II/III large subunit: BM528_02395, BM528_16720; acetolactate synthase I/III small subunit: BM528_02400.
(2) (S)-2-Acetolactate <=> 3-Hydroxy-3-methyl-2-oxobutanoic acid (R05071, EC 1.1.1.86). Catalysed by ketol-acid reductoisomerase: BM528_17720.
(3) 3-Hydroxy-3-methyl-2-oxobutanoic acid <=> (R)-2,3-Dihydroxy-3-methylbutanoate. (R)-2,3-Dihydroxy-3-methylbutanoate + NADP+ <=> 3-Hydroxy-3-methyl-2-oxobutanoic acid + NADPH + H+ (R04440, EC 1.1.1.86). Catalysed by ketol-acid reductoisomerase: BM528_17720.
Alternative to steps 2-3: (S)-2-Acetolactate => (R)-2,3-Dihydroxy-3-methylbutanoate. (R)-2,3-Dihydroxy-3-methylbutanoate + NADP+ <=> (S)-2-Acetolactate + NADPH + H+ (R04439, EC 1.1.1.86). Catalysed by ketol-acid reductoisomerase: BM528_17720.
(4) (R)-2,3-Dihydroxy-3-methylbutanoate <=> 3-Methyl-2-oxobutanoic acid. (R)-2,3-Dihydroxy-3-methylbutanoate <=> 3-Methyl-2-oxobutanoic acid + H2O (R04441, EC 4.2.1.9). Catalysed by dihydroxy-acid dehydratase: BM528_17700.
(5) 3-Methyl-2-oxobutanoic acid <=> L-Valine. L-Valine + 2-Oxoglutarate <=> 3-Methyl-2-oxobutanoic acid + L-Glutamate (R01214, EC 2.6.1.42). Catalysed by branched-chain amino acid aminotransferase: BM528_03865.
(6) New starting compound: 2-Oxobutanoate <=> (S)-2-Aceto-2-hydroxybutanoate. Pyruvate + 2-Oxobutanoate <=> (S)-2-Aceto-2-hydroxybutanoate + CO2 (R08648, EC 2.2.1.6). Catalysed by acetolactate synthase I/II/III large subunit: BM528_02395, BM528_16720; acetolactate synthase I/III small subunit: BM528_02400.
(7) (S)-2-Aceto-2-hydroxybutanoate <=> (R)-3-Hydroxy-3-methyl-2-oxopentanoate (R05069, EC 1.1.1.86). Catalysed by ketol-acid reductoisomerase: BM528_17720.
(8) (R)-3-Hydroxy-3-methyl-2-oxopentanoate <=> (R)-2,3-Dihydroxy-3-methylpentanoate. (R)-2,3-Dihydroxy-3-methylpentanoate + NADP+ <=> (R)-3-Hydroxy-3-methyl-2-oxopentanoate + NADPH + H+ (R05068, EC 1.1.1.86). Catalysed by ketol-acid reductoisomerase: BM528_17720.
(9) (R)-2,3-Dihydroxy-3-methylpentanoate <=> (S)-3-Methyl-2-oxopentanoic acid. (R)-2,3-Dihydroxy-3-methylpentanoate <=> (S)-3-Methyl-2-oxopentanoic acid + H2O (R05070, EC 4.2.1.9). Catalysed by dihydroxy-acid dehydratase: BM528_17700.
(10) (S)-3-Methyl-2-oxopentanoic acid <=> L-Isoleucine. L-Isoleucine + 2-Oxoglutarate <=> (S)-3-Methyl-2-oxopentanoic acid + L-Glutamate (R02199, EC 2.6.1.42). Catalysed by branched-chain amino acid aminotransferase: BM528_03865.

Histidine biosynthesis, PRPP => histidine (module M00026, complete in this genome)
(1) 5-Phospho-alpha-D-ribose 1-diphosphate <=> 1-(5-Phospho-D-ribosyl)-ATP. 1-(5-Phospho-D-ribosyl)-ATP + Diphosphate <=> ATP + 5-Phospho-alpha-D-ribose 1-diphosphate (R01071, EC 2.4.2.17). Catalysed by ATP phosphoribosyltransferase: BM528_07180.
(2) 1-(5-Phospho-D-ribosyl)-ATP <=> Phosphoribosyl-AMP. 1-(5-Phospho-D-ribosyl)-ATP + H2O <=> Phosphoribosyl-AMP + Diphosphate (R04035, EC 3.6.1.31). Catalysed by phosphoribosyl-AMP cyclohydrolase / phosphoribosyl-ATP pyrophosphohydrolase: BM528_07215.
(3) Phosphoribosyl-AMP <=> 5-(5-Phospho-D-ribosylaminoformimino)-1-(5-phosphoribosyl)-imidazole-4-carboxamide. Phosphoribosyl-AMP + H2O <=> 5-(5-Phospho-D-ribosylaminoformimino)-1-(5-phosphoribosyl)-imidazole-4-carboxamide (R04037, EC 3.5.4.19). Catalysed by phosphoribosyl-AMP cyclohydrolase / phosphoribosyl-ATP pyrophosphohydrolase: BM528_07215.
(4) 5-(5-Phospho-D-ribosylaminoformimino)-1-(5-phosphoribosyl)-imidazole-4-carboxamide <=> N-(5'-Phospho-D-1'-ribulosylformimino)-5-amino-1-(5''-phospho-D-ribosyl)-4-imidazolecarboxamide (R04640, EC 5.3.1.16). Catalysed by phosphoribosylformimino-5-aminoimidazole carboxamide ribotide isomerase: BM528_07205.
(5) N-(5'-Phospho-D-1'-ribulosylformimino)-5-amino-1-(5''-phospho-D-ribosyl)-4-imidazolecarboxamide <=> D-erythro-1-(Imidazol-4-yl)glycerol 3-phosphate. N-(5'-Phospho-D-1'-ribulosylformimino)-5-amino-1-(5''-phospho-D-ribosyl)-4-imidazolecarboxamide + L-Glutamine <=> D-erythro-1-(Imidazol-4-yl)glycerol 3-phosphate + 1-(5'-Phosphoribosyl)-5-amino-4-imidazolecarboxamide + L-Glutamate (R04558, EC 4.3.2.10). Catalysed by imidazole glycerol-phosphate synthase subunit HisF: BM528_07210; imidazole glycerol-phosphate synthase subunit HisH: BM528_07200.
(6) D-erythro-1-(Imidazol-4-yl)glycerol 3-phosphate <=> 3-(Imidazol-4-yl)-2-oxopropyl phosphate. D-erythro-1-(Imidazol-4-yl)glycerol 3-phosphate <=> 3-(Imidazol-4-yl)-2-oxopropyl phosphate + H2O (R03457, EC 4.2.1.19). Catalysed by imidazoleglycerol-phosphate dehydratase / histidinol-phosphatase: BM528_07195.
(7) 3-(Imidazol-4-yl)-2-oxopropyl phosphate <=> L-Histidinol phosphate. L-Histidinol phosphate + 2-Oxoglutarate <=> 3-(Imidazol-4-yl)-2-oxopropyl phosphate + L-Glutamate (R03243, EC 2.6.1.9). Catalysed by histidinol-phosphate aminotransferase: BM528_07190, BM528_15045.
(8) L-Histidinol phosphate <=> L-Histidinol. L-Histidinol phosphate + H2O <=> L-Histidinol + Orthophosphate (R03013, EC 3.1.3.15). Catalysed by imidazoleglycerol-phosphate dehydratase / histidinol-phosphatase: BM528_07195.
(9) L-Histidinol <=> L-Histidinal. L-Histidinol + NAD+ <=> L-Histidinal + NADH + H+ (R03012, EC 1.1.1.23). Catalysed by histidinol dehydrogenase: BM528_07185.
(10) L-Histidinal <=> L-Histidine. L-Histidinal + H2O + NAD+ <=> L-Histidine + NADH + H+ (R01163, EC 1.1.1.23). Catalysed by histidinol dehydrogenase: BM528_07185.

Heme biosynthesis, plants and bacteria, glutamate => heme (module M00121, complete in this genome)
(1) L-Glutamate <=> L-Glutamyl-tRNA(Glu). tRNA(Glu) + L-Glutamate + ATP <=> L-Glutamyl-tRNA(Glu) + Diphosphate + AMP (R05578, EC 6.1.1.17). Catalysed by glutamyl-tRNA synthetase: BM528_07785.
(2) L-Glutamyl-tRNA(Glu) <=> (S)-4-Amino-5-oxopentanoate. L-Glutamyl-tRNA(Glu) + NADPH + H+ <=> (S)-4-Amino-5-oxopentanoate + tRNA(Glu) + NADP+ (R04109, EC 1.2.1.70). Catalysed by glutamyl-tRNA reductase: BM528_07025.
(3) (S)-4-Amino-5-oxopentanoate <=> 5-Aminolevulinate. 5-Aminolevulinate <=> (S)-4-Amino-5-oxopentanoate (R02272, EC 5.4.3.8). Catalysed by glutamate-1-semialdehyde 2,1-aminomutase: BM528_01990.
(4) 5-Aminolevulinate <=> Porphobilinogen. 2 5-Aminolevulinate <=> Porphobilinogen + 2 H2O (R00036, EC 4.2.1.24). Catalysed by porphobilinogen synthase: BM528_02440.
(5) Porphobilinogen <=> Hydroxymethylbilane. 4 Porphobilinogen + H2O <=> Hydroxymethylbilane + 4 Ammonia (R00084, EC 2.5.1.61). Catalysed by hydroxymethylbilane synthase: BM528_00700.
(6) Hydroxymethylbilane <=> Uroporphyrinogen III. Hydroxymethylbilane <=> Uroporphyrinogen III + H2O (R03165, EC 4.2.1.75). Catalysed by uroporphyrinogen-III synthase: BM528_00695.
(7) Uroporphyrinogen III <=> Coproporphyrinogen III. Uroporphyrinogen III <=> Coproporphyrinogen III + 4 CO2 (R03197, EC 4.1.1.37). Catalysed by uroporphyrinogen decarboxylase: BM528_16795.
(8) Coproporphyrinogen III <=> Protoporphyrinogen IX. Coproporphyrinogen III + Oxygen <=> Protoporphyrinogen IX + 2 CO2 + 2 H2O (R03220, EC 1.3.3.3). Catalysed by coproporphyrinogen III oxidase: BM528_00150. Alternatively: Coproporphyrinogen III + 2 S-Adenosyl-L-methionine <=> Protoporphyrinogen IX + 2 CO2 + 2 L-Methionine + 2 5'-Deoxyadenosine (R06895, EC 1.3.98.3). Catalysed by oxygen-independent coproporphyrinogen III oxidase: BM528_10820.
(9) Protoporphyrinogen IX => Protoporphyrin. Protoporphyrinogen IX + 3 Acceptor <=> Protoporphyrin + 3 Reduced acceptor (R12605, EC 1.3.99.-). Catalysed by protoporphyrinogen IX oxidase: BM528_14585.
(10) Protoporphyrin <=> Heme. Protoporphyrin + Fe2+ <=> Heme + 2 H+ (R00310, EC 4.98.1.1). Catalysed by protoporphyrin/coproporphyrin ferrochelatase: BM528_16730.

Riboflavin biosynthesis, plants and bacteria, GTP => riboflavin/FMN/FAD (module M00125, complete in this genome)
(1) GTP <=> 2,5-Diamino-6-(5-phospho-D-ribosylamino)pyrimidin-4(3H)-one. GTP + 4 H2O <=> Formate + 2,5-Diamino-6-(5-phospho-D-ribosylamino)pyrimidin-4(3H)-one + 2 Orthophosphate (R00425, EC 3.5.4.25). Catalysed by GTP cyclohydrolase II: BM528_00895; 3,4-dihydroxy 2-butanone 4-phosphate synthase / GTP cyclohydrolase II: BM528_12240.
(2) 2,5-Diamino-6-(5-phospho-D-ribosylamino)pyrimidin-4(3H)-one <=> 5-Amino-6-(5'-phosphoribosylamino)uracil. 2,5-Diamino-6-(5-phospho-D-ribosylamino)pyrimidin-4(3H)-one + H2O <=> 5-Amino-6-(5'-phosphoribosylamino)uracil + Ammonia (R03459, EC 3.5.4.26). Catalysed by diaminohydroxyphosphoribosylaminopyrimidine deaminase / 5-amino-6-(5-phosphoribosylamino)uracil reductase: BM528_12250.
(3) 5-Amino-6-(5'-phosphoribosylamino)uracil <=> 5-Amino-6-(5'-phospho-D-ribitylamino)uracil. 5-Amino-6-(5'-phospho-D-ribitylamino)uracil + NADP+ <=> 5-Amino-6-(5'-phosphoribosylamino)uracil + NADPH + H+ (R03458, EC 1.1.1.193). Catalysed by diaminohydroxyphosphoribosylaminopyrimidine deaminase / 5-amino-6-(5-phosphoribosylamino)uracil reductase: BM528_12250.
(4) 5-Amino-6-(5'-phospho-D-ribitylamino)uracil <=> 5-Amino-6-(1-D-ribitylamino)uracil. 5-Amino-6-(5'-phospho-D-ribitylamino)uracil + H2O <=> 5-Amino-6-(1-D-ribitylamino)uracil + Orthophosphate (R07280, EC 3.1.3.104). Catalysed by FMN hydrolase / 5-amino-6-(5-phospho-D-ribitylamino)uracil phosphatase: BM528_00945.
(5) New starting compound: D-Ribulose 5-phosphate <=> L-3,4-Dihydroxybutan-2-one 4-phosphate. D-Ribulose 5-phosphate <=> L-3,4-Dihydroxybutan-2-one 4-phosphate + Formate (R07281, EC 4.1.99.12). Catalysed by 3,4-dihydroxy 2-butanone 4-phosphate synthase / GTP cyclohydrolase II: BM528_12240.
(6) 5-Amino-6-(1-D-ribitylamino)uracil + L-3,4-Dihydroxybutan-2-one 4-phosphate <=> 6,7-Dimethyl-8-(D-ribityl)lumazine. 5-Amino-6-(1-D-ribitylamino)uracil + L-3,4-Dihydroxybutan-2-one 4-phosphate <=> 6,7-Dimethyl-8-(D-ribityl)lumazine + 2 H2O + Orthophosphate (R04457, EC 2.5.1.78). Catalysed by 6,7-dimethyl-8-ribityllumazine synthase: BM528_12235.
(7) 6,7-Dimethyl-8-(D-ribityl)lumazine <=> Riboflavin. 2 6,7-Dimethyl-8-(D-ribityl)lumazine <=> Riboflavin + 5-Amino-6-(1-D-ribitylamino)uracil (R00066, EC 2.5.1.9). Catalysed by riboflavin synthase: BM528_12245.
(8) Riboflavin <=> FMN. ATP + Riboflavin <=> ADP + FMN (R00549, EC 2.7.1.26). Catalysed by riboflavin kinase / FMN adenylyltransferase: BM528_12460.
(9) FMN <=> FAD. ATP + FMN <=> Diphosphate + FAD (R00161, EC 2.7.7.2). Catalysed by riboflavin kinase / FMN adenylyltransferase: BM528_12460.

Ubiquinone biosynthesis, prokaryotes, chorismate (+ polyprenyl-PP) => ubiquinol (module M00117, complete in this genome)
(1) Chorismate <=> 4-Hydroxybenzoate. 4-Hydroxybenzoate + Pyruvate <=> Chorismate (R01302, EC 4.1.3.40). Catalysed by chorismate lyase: BM528_00365.
(2) 4-Hydroxybenzoate + all-trans-Polyprenyl diphosphate <=> 4-Hydroxy-3-polyprenylbenzoate. all-trans-Polyprenyl diphosphate + 4-Hydroxybenzoate <=> 4-Hydroxy-3-polyprenylbenzoate + Diphosphate (R05000, EC 2.5.1.39). Catalysed by 4-hydroxybenzoate polyprenyltransferase: BM528_00370.
(3) 4-Hydroxy-3-polyprenylbenzoate <=> 2-Polyprenylphenol. 2-Polyprenylphenol + CO2 <=> 4-Hydroxy-3-polyprenylbenzoate (R04985, EC 4.1.1.98). Catalysed by 4-hydroxy-3-polyprenylbenzoate decarboxylase: BM528_16050; flavin prenyltransferase: BM528_00995.
(4) 2-Polyprenylphenol <=> 2-Polyprenyl-6-hydroxyphenol. 2-Polyprenylphenol + NADPH + H+ + Oxygen <=> 2-Polyprenyl-6-hydroxyphenol + NADP+ + H2O (R08768, EC 1.14.13.240). Catalysed by 2-polyprenylphenol 6-hydroxylase: BM528_13715.
(5) 2-Polyprenyl-6-hydroxyphenol <=> 2-Polyprenyl-6-methoxyphenol. 2-Polyprenyl-6-hydroxyphenol + S-Adenosyl-L-methionine <=> 2-Polyprenyl-6-methoxyphenol + S-Adenosyl-L-homocysteine (R08769, EC 2.1.1.222). Catalysed by 2-polyprenyl-6-hydroxyphenyl methylase / 3-demethylubiquinone-9 3-methyltransferase: BM528_05405, BM528_16705.
(6) 2-Polyprenyl-6-methoxyphenol <=> 2-Methoxy-6-all-trans-polyprenyl-1,4-benzoquinol. 2-Polyprenyl-6-methoxyphenol + Oxygen <=> 2-Methoxy-6-all-trans-polyprenyl-1,4-benzoquinol + H2O (R12658, EC 1.14.13.-). Catalysed by 2-octaprenyl-6-methoxyphenol hydroxylase: BM528_13720.
(7) 2-Methoxy-6-all-trans-polyprenyl-1,4-benzoquinol <=> 5-Methoxy-2-methyl-3-(all-trans-polyprenyl)benzene-1,4-diol. S-Adenosyl-L-methionine + 2-Methoxy-6-all-trans-polyprenyl-1,4-benzoquinol <=> S-Adenosyl-L-homocysteine + 5-Methoxy-2-methyl-3-(all-trans-polyprenyl)benzene-1,4-diol (R09737, EC 2.1.1.201). Catalysed by demethylmenaquinone methyltransferase / 2-methoxy-6-polyprenyl-1,4-benzoquinol methylase: BM528_16120.
(8) 5-Methoxy-2-methyl-3-(all-trans-polyprenyl)benzene-1,4-diol <=> 3-Demethylubiquinol. 5-Methoxy-2-methyl-3-(all-trans-polyprenyl)benzene-1,4-diol + Reduced acceptor + Oxygen <=> 3-Demethylubiquinol + Acceptor + H2O (R12067, EC 1.14.99.60). Catalysed by 3-demethoxyubiquinol 3-hydroxylase: ubiF (BM528_07300); 3-demethoxyubiquinol 3-hydroxylase: BM528_10575.
(9) 3-Demethylubiquinol <=> Ubiquinol. S-Adenosyl-L-methionine + 3-Demethylubiquinol <=> S-Adenosyl-L-homocysteine + Ubiquinol (R12657, EC 2.1.1.64). Catalysed by 2-polyprenyl-6-hydroxyphenyl methylase / 3-demethylubiquinone-9 3-methyltransferase: BM528_05405, BM528_16705.

Siroheme biosynthesis, glutamyl-tRNA => siroheme (module M00846, complete in this genome)
(1) L-Glutamyl-tRNA(Glu) <=> (S)-4-Amino-5-oxopentanoate. Reaction R04109 (BM528_07025), as in step 2 of module M00121.
(2) (S)-4-Amino-5-oxopentanoate <=> 5-Aminolevulinate. Reaction R02272 (BM528_01990), as in step 3 of module M00121.
(3) 5-Aminolevulinate <=> Porphobilinogen. Reaction R00036 (BM528_02440), as in step 4 of module M00121.
(4) Porphobilinogen <=> Hydroxymethylbilane. Reaction R00084 (BM528_00700), as in step 5 of module M00121.
(5) Hydroxymethylbilane <=> Uroporphyrinogen III. Reaction R03165 (BM528_00695), as in step 6 of module M00121.
(6) Uroporphyrinogen III <=> Precorrin 2. 2 S-Adenosyl-L-methionine + Uroporphyrinogen III <=> 2 S-Adenosyl-L-homocysteine + Precorrin 2 (R03194, EC 2.1.1.107). Catalysed by uroporphyrin-III C-methyltransferase / precorrin-2 dehydrogenase / sirohydrochlorin ferrochelatase: BM528_02195, BM528_03000; uroporphyrin-III C-methyltransferase: BM528_00690.
(7) Precorrin 2 <=> Sirohydrochlorin. Precorrin 2 + NAD+ <=> Sirohydrochlorin + NADH + H+ (R03947, EC 1.3.1.76). Catalysed by uroporphyrin-III C-methyltransferase / precorrin-2 dehydrogenase / sirohydrochlorin ferrochelatase: BM528_02195, BM528_03000.
(8) Sirohydrochlorin <=> Siroheme. Siroheme + 2 H+ <=> Fe2+ + Sirohydrochlorin (R02864, EC 4.99.1.4). Catalysed by uroporphyrin-III C-methyltransferase / precorrin-2 dehydrogenase / sirohydrochlorin ferrochelatase: BM528_02195, BM528_03000.

Shikimate pathway, phosphoenolpyruvate + erythrose-4P => chorismate (module M00022, complete in this genome)
(1) Phosphoenolpyruvate + D-Erythrose 4-phosphate <=> 2-Dehydro-3-deoxy-D-arabino-heptonate 7-phosphate. Phosphoenolpyruvate + D-Erythrose 4-phosphate + H2O <=> 2-Dehydro-3-deoxy-D-arabino-heptonate 7-phosphate + Orthophosphate (R01826, EC 2.5.1.54). Catalysed by 3-deoxy-7-phosphoheptulonate synthase: BM528_07855, BM528_08285.
(2) 2-Dehydro-3-deoxy-D-arabino-heptonate 7-phosphate <=> 3-Dehydroquinate. 2-Dehydro-3-deoxy-D-arabino-heptonate 7-phosphate <=> 3-Dehydroquinate + Orthophosphate (R03083, EC 4.2.3.4). Catalysed by 3-dehydroquinate synthase: BM528_02105.
(3) 3-Dehydroquinate <=> 3-Dehydroshikimate. 3-Dehydroquinate <=> 3-Dehydroshikimate + H2O (R03084, EC 4.2.1.10). Catalysed by 3-dehydroquinate dehydratase II: BM528_17205.
(4) 3-Dehydroshikimate <=> Shikimate. Shikimate + NADP+ <=> 3-Dehydroshikimate + NADPH + H+ (R02413, EC 1.1.1.25). Catalysed by shikimate dehydrogenase: BM528_00165.
(5) Shikimate <=> Shikimate 3-phosphate. ATP + Shikimate <=> ADP + Shikimate 3-phosphate (R02412, EC 2.7.1.71). Catalysed by shikimate kinase: BM528_02110.
(6) Shikimate 3-phosphate <=> 5-O-(1-Carboxyvinyl)-3-phosphoshikimate. Phosphoenolpyruvate + Shikimate 3-phosphate <=> Orthophosphate + 5-O-(1-Carboxyvinyl)-3-phosphoshikimate (R03460, EC 2.5.1.19). Catalysed by 3-phosphoshikimate 1-carboxyvinyltransferase: BM528_05390.
(7) 5-O-(1-Carboxyvinyl)-3-phosphoshikimate <=> Chorismate. 5-O-(1-Carboxyvinyl)-3-phosphoshikimate <=> Chorismate + Orthophosphate (R01714, EC 4.2.3.5). Catalysed by chorismate synthase: BM528_08695.

Tryptophan biosynthesis, chorismate => tryptophan (module M00023, complete in this genome)
(1) Chorismate <=> Anthranilate. Chorismate + Ammonia <=> Anthranilate + Pyruvate + H2O (R00985, EC 4.1.3.27). Catalysed by anthranilate synthase component I: BM528_07640; anthranilate synthase component II: BM528_02065, BM528_07645. Alternatively: Chorismate + L-Glutamine <=> Anthranilate + Pyruvate + L-Glutamate (R00986, EC 4.1.3.27). Catalysed by anthranilate synthase component I: BM528_07640; anthranilate synthase component II: BM528_02065, BM528_07645.
(2) Anthranilate <=> N-(5-Phospho-D-ribosyl)anthranilate. N-(5-Phospho-D-ribosyl)anthranilate + Diphosphate <=> Anthranilate + 5-Phospho-alpha-D-ribose 1-diphosphate (R01073, EC 2.4.2.18). Catalysed by anthranilate phosphoribosyltransferase: BM528_07650.
(3) N-(5-Phospho-D-ribosyl)anthranilate <=> 1-(2-Carboxyphenylamino)-1-deoxy-D-ribulose 5-phosphate (R03509, EC 5.3.1.24). Catalysed by indole-3-glycerol phosphate synthase / phosphoribosylanthranilate isomerase: BM528_07655.
(4) 1-(2-Carboxyphenylamino)-1-deoxy-D-ribulose 5-phosphate <=> Indoleglycerol phosphate. 1-(2-Carboxyphenylamino)-1-deoxy-D-ribulose 5-phosphate <=> Indoleglycerol phosphate + CO2 + H2O (R03508, EC 4.1.1.48). Catalysed by indole-3-glycerol phosphate synthase / phosphoribosylanthranilate isomerase: BM528_07655.
(5) Indoleglycerol phosphate <=> L-Tryptophan. L-Serine + Indoleglycerol phosphate <=> L-Tryptophan + D-Glyceraldehyde 3-phosphate + H2O (R02722, EC 4.2.1.20). Catalysed by tryptophan synthase alpha chain: BM528_07665; tryptophan synthase beta chain: BM528_07660.

Glyoxylate cycle (module M00012, complete in this genome)
(1) Acetyl-CoA + Oxaloacetate <=> Citrate. Citrate + CoA <=> Acetyl-CoA + H2O + Oxaloacetate (R00351, EC 2.3.3.1, 2.3.3.5). Catalysed by citrate synthase: BM528_10305; 2-methylcitrate synthase: BM528_14380.
(2) Citrate <=> cis-Aconitate. Citrate <=> cis-Aconitate + H2O (R01325, EC 4.2.1.3). Catalysed by aconitate hydratase 2 / 2-methylisocitrate dehydratase: BM528_04405; aconitate hydratase A / 2-methylisocitrate dehydratase: BM528_01820.
(3) cis-Aconitate <=> Isocitrate. Isocitrate <=> cis-Aconitate + H2O (R01900, EC 4.2.1.3). Catalysed by aconitate hydratase 2 / 2-methylisocitrate dehydratase: BM528_04405; aconitate hydratase A / 2-methylisocitrate dehydratase: BM528_01820.
(4) Isocitrate <=> Glyoxylate. Isocitrate <=> Succinate + Glyoxylate (R00479, EC 4.1.3.1). Catalysed by isocitrate/methylisocitrate lyase: BM528_12885.
(5) Acetyl-CoA + Glyoxylate <=> (S)-Malate. (S)-Malate + CoA <=> Acetyl-CoA + H2O + Glyoxylate (R00472, EC 2.3.3.9). Catalysed by malate synthase: BM528_12895.
(6) (S)-Malate <=> Oxaloacetate. (S)-Malate + NAD+ <=> Oxaloacetate + NADH + H+ (R00342, EC 1.1.1.37). Catalysed by malate dehydrogenase: BM528_15485.

Threonine biosynthesis, aspartate => homoserine => threonine (module M00018, complete in this genome)
(1) L-Aspartate <=> 4-Phospho-L-aspartate. ATP + L-Aspartate <=> ADP + 4-Phospho-L-aspartate (R00480, EC 2.7.2.4). Catalysed by aspartate kinase: BM528_03390; bifunctional aspartokinase / homoserine dehydrogenase 1: BM528_14190.
(2) 4-Phospho-L-aspartate <=> L-Aspartate 4-semialdehyde. L-Aspartate 4-semialdehyde + Orthophosphate + NADP+ <=> 4-Phospho-L-aspartate + NADPH + H+ (R02291, EC 1.2.1.11). Catalysed by aspartate-semialdehyde dehydrogenase: BM528_08015, BM528_11620.
(3) L-Aspartate 4-semialdehyde <=> L-Homoserine. L-Homoserine + NAD+ <=> L-Aspartate 4-semialdehyde + NADH + H+ (R01773, EC 1.1.1.3). Catalysed by bifunctional aspartokinase / homoserine dehydrogenase 1: BM528_14190. Alternatively: L-Homoserine + NADP+ <=> L-Aspartate 4-semialdehyde + NADPH + H+ (R01775, EC 1.1.1.3). Catalysed by bifunctional aspartokinase / homoserine dehydrogenase 1: BM528_14190.
(4) L-Homoserine <=> O-Phospho-L-homoserine. ATP + L-Homoserine <=> ADP + O-Phospho-L-homoserine (R01771, EC 2.7.1.39). Catalysed by homoserine kinase: BM528_14185.
(5) O-Phospho-L-homoserine <=> L-Threonine. O-Phospho-L-homoserine + H2O <=> L-Threonine + Orthophosphate (R01466, EC 4.2.3.1). Catalysed by threonine synthase: BM528_14180.

Leucine biosynthesis, 2-oxoisovalerate => 2-oxoisocaproate (module M00432, complete in this genome)
(1) 3-Methyl-2-oxobutanoic acid + Acetyl-CoA <=> alpha-Isopropylmalate. alpha-Isopropylmalate + CoA <=> Acetyl-CoA + 3-Methyl-2-oxobutanoic acid + H2O (R01213, EC 2.3.3.13). Catalysed by 2-isopropylmalate synthase: BM528_04145.
(2) alpha-Isopropylmalate <=> (2R,3S)-3-Isopropylmalate. alpha-Isopropylmalate <=> 2-Isopropylmaleate + H2O (R03968, EC 4.2.1.33). Catalysed by 3-isopropylmalate/(R)-2-methylmalate dehydratase large subunit: BM528_04135; 3-isopropylmalate/(R)-2-methylmalate dehydratase small subunit: BM528_04130. Then: (2R,3S)-3-Isopropylmalate <=> 2-Isopropylmaleate + H2O (R04001, EC 4.2.1.33). Catalysed by 3-isopropylmalate/(R)-2-methylmalate dehydratase large subunit: BM528_04135; 3-isopropylmalate/(R)-2-methylmalate dehydratase small subunit: BM528_04130.
(3) (2R,3S)-3-Isopropylmalate => 4-Methyl-2-oxopentanoate. (2R,3S)-3-Isopropylmalate + NAD+ <=> (2S)-2-Isopropyl-3-oxosuccinate + NADH + H+ (R04426, EC 1.1.1.85). Catalysed by 3-isopropylmalate dehydrogenase: BM528_04140. Then: 4-Methyl-2-oxopentanoate + CO2 <=> (2S)-2-Isopropyl-3-oxosuccinate (R01652). Non-enzymatic.

Cysteine biosynthesis, serine => cysteine (module M00021, complete in this genome)
(1) L-Serine <=> O-Acetyl-L-serine. L-Serine + Acetyl-CoA <=> O-Acetyl-L-serine + CoA (R00586, EC 2.3.1.30). Catalysed by serine O-acetyltransferase: BM528_00940, BM528_12760.
(2) O-Acetyl-L-serine + Hydrogen sulfide <=> L-Cysteine. O-Acetyl-L-serine + Hydrogen sulfide <=> L-Cysteine + Acetate (R00897, EC 2.5.1.47). Catalysed by cysteine synthase: BM528_05600, BM528_08780.

C5 isoprenoid biosynthesis, non-mevalonate pathway (module M00096, partly present)
(1) D-Glyceraldehyde 3-phosphate + Pyruvate <=> 1-Deoxy-D-xylulose 5-phosphate. Pyruvate + D-Glyceraldehyde 3-phosphate <=> 1-Deoxy-D-xylulose 5-phosphate + CO2 (R05636, EC 2.2.1.7). Catalysed by 1-deoxy-D-xylulose-5-phosphate synthase: BM528_12215.
(2) 1-Deoxy-D-xylulose 5-phosphate <=> 2-C-Methyl-D-erythritol 4-phosphate. 2-C-Methyl-D-erythritol 4-phosphate + NADP+ <=> 1-Deoxy-D-xylulose 5-phosphate + NADPH + H+ (R05688, EC 1.1.1.267). Catalysed by 1-deoxy-D-xylulose-5-phosphate reductoisomerase: BM528_04480.
(3) 2-C-Methyl-D-erythritol 4-phosphate <=> 4-(Cytidine 5'-diphospho)-2-C-methyl-D-erythritol. 2-C-Methyl-D-erythritol 4-phosphate + CTP <=> 4-(Cytidine 5'-diphospho)-2-C-methyl-D-erythritol + Diphosphate (R05633, EC 2.7.7.60). Catalysed by 2-C-methyl-D-erythritol 4-phosphate cytidylyltransferase: BM528_02830.
(4) 4-(Cytidine 5'-diphospho)-2-C-methyl-D-erythritol <=> 2-Phospho-4-(cytidine 5'-diphospho)-2-C-methyl-D-erythritol. 4-(Cytidine 5'-diphospho)-2-C-methyl-D-erythritol + ATP <=> 2-Phospho-4-(cytidine 5'-diphospho)-2-C-methyl-D-erythritol + ADP (R05634, EC 2.7.1.148). Catalysed by 4-diphosphocytidyl-2-C-methyl-D-erythritol kinase: BM528_07035.
(5) 2-Phospho-4-(cytidine 5'-diphospho)-2-C-methyl-D-erythritol <=> 2-C-Methyl-D-erythritol 2,4-cyclodiphosphate. 2-Phospho-4-(cytidine 5'-diphospho)-2-C-methyl-D-erythritol <=> 2-C-Methyl-D-erythritol 2,4-cyclodiphosphate + CMP (R05637, EC 4.6.1.12). Catalysed by 2-C-methyl-D-erythritol 2,4-cyclodiphosphate synthase: BM528_02825.
(6) 2-C-Methyl-D-erythritol 2,4-cyclodiphosphate <=> 1-Hydroxy-2-methyl-2-butenyl 4-diphosphate. 2-C-Methyl-D-erythritol 2,4-cyclodiphosphate + 2 Reduced ferredoxin <=> 1-Hydroxy-2-methyl-2-butenyl 4-diphosphate + H2O + 2 Oxidized ferredoxin (R08689, EC 1.17.7.1). Catalysed by (E)-4-hydroxy-3-methylbut-2-enyl-diphosphate synthase: BM528_12665. Alternatively: 1-Hydroxy-2-methyl-2-butenyl 4-diphosphate + H2O + Oxidized flavodoxin <=> 2-C-Methyl-D-erythritol 2,4-cyclodiphosphate + Reduced flavodoxin (R10859, EC 1.17.7.3). Catalysed by (E)-4-hydroxy-3-methylbut-2-enyl-diphosphate synthase: BM528_12665.
(7) 1-Hydroxy-2-methyl-2-butenyl 4-diphosphate <=> Isopentenyl diphosphate. 1-Hydroxy-2-methyl-2-butenyl 4-diphosphate + 2 Reduced ferredoxin + 2 H+ <=> Isopentenyl diphosphate + 2 Oxidized ferredoxin + H2O (R05884, EC 1.17.7.4). Catalysed by 4-hydroxy-3-methylbut-2-en-1-yl diphosphate reductase: BM528_12440.
(8) Isopentenyl diphosphate <=> Dimethylallyl diphosphate. Reaction R01123. No gene is listed for this step.

Lysine biosynthesis, DAP aminotransferase pathway, aspartate => lysine (module M00527, partly present)
(1) L-Aspartate <=> 4-Phospho-L-aspartate. Reaction R00480 (BM528_03390, BM528_14190), as in step 1 of module M00018.
(2) 4-Phospho-L-aspartate <=> L-Aspartate 4-semialdehyde. Reaction R02291 (BM528_08015, BM528_11620), as in step 2 of module M00018.
(3) L-Aspartate 4-semialdehyde <=> (2S,4S)-4-Hydroxy-2,3,4,5-tetrahydrodipicolinate. L-Aspartate 4-semialdehyde + Pyruvate <=> (2S,4S)-4-Hydroxy-2,3,4,5-tetrahydrodipicolinate + H2O (R10147, EC 4.3.3.7). Catalysed by 4-hydroxy-tetrahydrodipicolinate synthase: BM528_05465.
